165186.0 (lanl/friendlyNets): Tyrosine metabolism
Organism: uncultured Ruminococcus sp.
3 reactions and 3 genes.
The model file names no subsystems; reactions are grouped by the subsystem or pathway that their identifiers have in BiGG, VMH, KEGG or MetaCyc, so a group may be only a fragment of its pathway.

- 3-Hydroxyphenylacetate + NADH + O2 + H+ => Homoprotocatechuate + H2O + NAD in the cytosol. 3-Hydroxyphenylacetate,NADH:oxygen oxidoreductase (3-hydroxylating) (EC 1.14.13.3, 1.14.14.9), encoded by SCI10261.1.
- H+ + Fumarate + Acetoacetate <=> Fumarylacetoacetate + H2O in the cytosol. 4-fumarylacetoacetate fumarylhydrolase (EC 3.7.1.2), encoded by SCI10767.1 or SCI73478.1.
- 4-Hydroxyphenylacetate + NADH + O2 + H+ => H2O + NAD + Homoprotocatechuate in the cytosol. 4-hydroxyphenylacetate,NADH:oxygen oxidoreductase (3-hydroxylating) (EC 1.14.13.3, 1.14.14.9), encoded by SCI10261.1.